One subsystem of R_bromii_L263 (cumbof/muODE), a genome-scale metabolic model of an organism or community that the file does not name: 8 reactions and 4 genes.

1. diphosphate:D-fructose-6-phosphate 1-phosphotransferase, EC 2.7.1.90
   PPi + D-fructose-6-phosphate → Phosphate + H+ + D-fructose-1,6-bisphosphate  (cytosol)
   Genes: NZ_DS480312_1_327 or NZ_DS480318_1_49

2. D-fructose-1,6-bisphosphate D-glyceraldehyde-3-phosphate-lyase (glycerone-phosphate-forming), EC 4.1.2.13
   D-fructose-1,6-bisphosphate ⇌ Glycerone-phosphate + Glyceraldehyde3-phosphate  (cytosol)
   Genes: NZ_DS480321_1_108

3. Sedoheptulose 1,7-bisphosphate D-glyceraldehyde-3-phosphate-lyase, EC 4.1.2.13
   Sedoheptulose 1,7-bisphosphate ⇌ Glycerone-phosphate + D-Erythrose4-phosphate  (cytosol)
   Genes: NZ_DS480321_1_108

4. D-Fructose 1-phosphate D-glyceraldehyde-3-phosphate-lyase, EC 4.1.2.13
   D-fructose-1-phosphate ⇌ Glycerone-phosphate + D-Glyceraldehyde  (cytosol)
   Genes: NZ_DS480321_1_108

5. beta-D-fructose-1,6-bisphosphate D-glyceraldehyde-3-phosphate-lyase (glycerone-phosphate-forming), EC 4.1.2.13
   1,6-di-O-phosphonato-beta-D-fructofuranose ⇌ Glycerone-phosphate + Glyceraldehyde3-phosphate  (cytosol)
   Genes: NZ_DS480321_1_108

6. D-Ribulose-5-phosphate 3-epimerase, EC 5.1.3.1
   D-Ribulose5-phosphate ⇌ D-Xylulose5-phosphate  (cytosol)
   Genes: NZ_DS480319_1_47

7. diphosphate:beta-D-fructose-6-phosphate 1-phosphotransferase, EC 2.7.1.90
   PPi + 6-O-phosphonato-beta-D-fructofuranose → Phosphate + H+ + 1,6-di-O-phosphonato-beta-D-fructofuranose  (cytosol)
   Genes: NZ_DS480312_1_327 or NZ_DS480318_1_49

8. Ribulose Phosphate 3 Epimerase, EC 5.1.3.1
   L-ribulose-5-phosphate ⇌ L-Xylulose 5-phosphate  (cytosol)
   Genes: NZ_DS480319_1_47

Subsystem: pentose phosphate pathway (non-oxidative branch) II